Porphyrin and chlorophyll metabolism in Coxiella burnetii Dugway 5J108-111
Subsystem of KBase model GCF_000017105.1, a genome-scale metabolic model of Coxiella burnetii Dugway 5J108-111. It holds 21 reactions and 10 genes.
The model file names no subsystems; reactions are grouped by the subsystem or pathway that their identifiers have in BiGG, VMH, KEGG or MetaCyc, so a group may be only a fragment of its pathway.

1. Uroporphyrinogen I carboxy-lyase, EC 4.1.1.37
   4 H+ + UroporphyrinogenI ⇌ 4 CO2 + CoproporphyrinogenI  (cytosol)
   Genes: CBUD_RS09085

2. 5-aminolevulinate hydro-lyase (adding 5-aminolevulinate and cyclizing; porphobilinogen-forming), EC 4.2.1.24
   2 5-Aminolevulinate → 2 H2O + H+ + Porphobilinogen  (cytosol)
   Genes: CBUD_RS02890

3. porphobilinogen:(4-[2-carboxyethyl]-3-[carboxymethyl]pyrrol-2-yl)methyltransferase (hydrolysing), EC 2.5.1.61, 4.3.1.8
   H2O + 4 Porphobilinogen → 4 NH3 + Hydroxymethylbilane  (cytosol)
   Genes: CBUD_RS10815

4. Hydroxymethylbilane hydro-lyase(cyclizing), EC 4.2.1.75
   Hydroxymethylbilane ⇌ H2O + UroporphyrinogenIII  (cytosol)
   Genes: CBUD_RS10830

5. Uroporphyrinogen-III carboxy-lyase, EC 4.1.1.37
   4 H+ + UroporphyrinogenIII ⇌ 4 CO2 + CoproporphyrinogenIII  (cytosol)
   Genes: CBUD_RS09085

6. Coproporphyrinogen:oxygen oxidoreductase(decarboxylating), EC 1.3.3.3
   O2 + 2 H+ + CoproporphyrinogenIII ⇌ 2 H2O + 2 CO2 + ProtoporphyrinogenIX  (cytosol)
   Genes: CBUD_RS01370

7. Protoporphyrinogen-IX:oxygen oxidoreductase, EC 1.3.3.4
   3 O2 + 2 ProtoporphyrinogenIX → 6 H2O + 2 Protoporphyrin  (cytosol)

8. protoheme ferro-lyase (protoporphyrin-forming), EC 4.99.1.1
   Protoporphyrin + Fe2+ ⇌ Heme + 2 H+  (cytosol)
   Genes: CBUD_RS10260

9. protoheme IX farnesyltransferase, EC 2.5.1.-
   H2O + Heme + Farnesyldiphosphate ⇌ PPi + H+ + hemeO  (cytosol)
   Genes: CBUD_RS05255

10. S-Adenosyl-L-methionine:uroporphyrin-III C-methyltransferase, EC 2.1.1.107
   2 S-Adenosyl-L-methionine + UroporphyrinogenIII → 2 S-Adenosyl-homocysteine + H+ + Precorrin 2  (cytosol)

11. S-Adenosyl-L-methionine:uroporphyrin-III C-methyltransferase, EC 1.3.1.76
   NAD + Precorrin 2 → NADH + 2 H+ + Sirohydrochlorin  (cytosol)

12. S-Adenosyl-L-methionine:uroporphyrin-III C-methyltransferase, EC 4.99.1.4
   Sirohydrochlorin + Fe2+ → 2 H+ + Siroheme  (cytosol)

13. (S)-4-Amino-5-oxopentanoate 4,5-aminomutase, EC 5.4.3.8
   5-Aminolevulinate ⇌ L-Glutamate1-semialdehyde  (cytosol)
   Genes: CBUD_RS00565

14. L-glutamate-semialdehyde: NADP+ oxidoreductase(L-glutamyl-tRNA(Glu)-forming), EC 1.2.1.70
   NADPH + H+ + L-Glutamyl-tRNA-Glu ⇌ NADP + L-Glutamate1-semialdehyde + tRNA-Glu  (cytosol)
   Genes: CBUD_RS10285

15. L-Glutamate:tRNA(Glu) ligase (AMP-forming), EC 6.1.1.17, 6.1.1.24
   ATP + L-Glutamate + tRNA-Glu → PPi + AMP + H+ + L-Glutamyl-tRNA-Glu  (cytosol)
   Genes: CBUD_RS09445

16. ATP:cobinamide Cobeta-adenosyltransferase, EC 2.5.1.17
   ATP + H+ + Cobinamide → Triphosphate + Adenosyl cobinamide  (cytosol)

17. Adenosyl cobinamide kinase, EC 2.7.1.156
   ATP + Adenosyl cobinamide → ADP + H+ + Adenosyl cobinamide phosphate  (cytosol)

18. Adenosyl cobinamide phosphate guanyltransferase, EC 2.7.7.62
   GTP + Adenosyl cobinamide phosphate → PPi + H+ + Adenosylcobinamide-GDP  (cytosol)

19. Adenosylcobalamin 5'-phosphate synthase, EC 2.7.8.26
   alpha-Ribazole + Adenosylcobinamide-GDP → H+ + GMP + Calomide  (cytosol)

20. Nicotinate-nucleotide:dimethylbenzimidazole phospho-D-ribosyltransferase, EC 2.4.2.21
   Nicotinate ribonucleotide + Dimethylbenzimidazole → H+ + Niacin + alpha-Ribazole 5'-phosphate  (cytosol)

21. alpha-ribazole 5-phosphate phosphatase, EC 3.1.3.73
   H2O + alpha-Ribazole 5'-phosphate → Phosphate + alpha-Ribazole  (cytosol)